One subsystem of Lactobacillus oris strain J-1 (Tjmoutinho/Lactobacillus), a genome-scale metabolic model of Limosilactobacillus oris: 7 reactions and 7 genes.
The model file names no subsystems; reactions are grouped by the subsystem or pathway that their identifiers have in BiGG, VMH, KEGG or MetaCyc, so a group may be only a fragment of its pathway.

- ATP + L-Lysine + UDP-N-acetylmuramoyl-L-alanyl-D-glutamate <=> ADP + Phosphate + H+ + UDP-N-acetylmuramoyl-L-alanyl-D-glutamyl-L-lysine in the cytosol. UDP-N-acetylmuramoyl-L-alanyl-D-glutamate:L-lysine gamma-ligase (ADP-forming) (EC 6.3.2.7), encoded by 1632_._6_._peg_._2561.
- H2O + Bactoprenyl diphosphate => Phosphate + 2 H+ + Undecaprenylphosphate in the cytosol. Undecaprenyl-diphosphate phosphohydrolase (EC 3.6.1.27), encoded by 1632_._6_._peg_._2281.
- Undecaprenylphosphate + UDPMurAc(oyl-L-Ala-D-gamma-Glu-L-Lys-D-Ala-D-Ala) <=> UMP + MurAc(oyl-L-Ala-D-gamma-Glu-L-Lys-D-Ala-D-Ala)-diphospho- undecaprenol in the cytosol. UDPMurAc(oyl-L-Ala-D-gamma-Glu-L-Lys-D-Ala-D-Ala):undecaprenyl-phosphate phospho-N-acetylmuramoyl-pentapeptide-transferase (EC 2.7.8.13), encoded by 1632_._6_._peg_._1271 or 1632_._6_._peg_._752.
- Undecaprenylphosphate + UDP-N-acetylmuramoyl-L-alanyl-D-glutamyl-6-carboxy-L-lysyl-D-alanyl- D-alanine <=> UMP + Undecaprenyl-diphospho-N-acetylmuramoyl-L-alanyl-D-glutamyl-meso-2-6-diaminopimeloyl-D-alanyl-D-alanine in the cytosol. UDP-N-acetylmuramoyl-L-alanyl-gamma-D-glutamyl-meso-2,6-diaminopimeloyl-D-alanyl-D-alanine:undecaprenyl-phosphate phospho-N-acetylmuramoyl-pentapeptide-transferase (EC 2.7.8.13), encoded by 1632_._6_._peg_._1271 or 1632_._6_._peg_._752.
- UDP-N-acetylglucosamine + Undecaprenyl-diphospho-N-acetylmuramoyl-L-alanyl-D-glutamyl-meso-2-6-diaminopimeloyl-D-alanyl-D-alanine <=> UDP + Undecaprenyl-diphospho-N-acetylmuramoyl--N-acetylglucosamine-L-ala-D-glu-meso-2-6-diaminopimeloyl-D-ala-D-ala in the cytosol. UDP-N-acetyl-D-glucosamine:undecaprenyl-diphospho-N-acetylmuramoyl-L-alanyl-gamma-D-glutamyl-meso-2,6-diaminopimeloyl-D-alanyl-D-alanine 4-beta-N-acetylglucosaminlytransferase (EC 2.4.1.227), encoded by 1632_._6_._peg_._1269 or 1632_._6_._peg_._750.
- UDP-N-acetylglucosamine + MurAc(oyl-L-Ala-D-gamma-Glu-L-Lys-D-Ala-D-Ala)-diphospho- undecaprenol <=> UDP + Undecaprenyl-diphospho-N-acetylmuramoyl-(N-acetylglucosamine)-L-alanyl-gamma-D-glutamyl-L-lysyl-D-alanyl-D-alanine in the cytosol. UDP-N-acetyl-D-glucosamine:N-acetyl-alpha-D-muramyl(oyl-L-Ala-gamma-D-Glu-L-Lys-D-Ala-D-Ala)-diphosphoundecaprenol 4-beta-N-acetylglucosaminlytransferase (EC 2.4.1.227), encoded by 1632_._6_._peg_._1269 or 1632_._6_._peg_._750.
- ATP + NH3 + Undecaprenyl-diphospho-N-acetylmuramoyl-(N-acetylglucosamine)-L-alanyl-gamma-D-glutamyl-L-lysyl-D-alanyl-D-alanine => ADP + Phosphate + H+ + Undecaprenyl-diphospho-N-acetylmuramoyl-(N-acetylglucosamine)-L-alanyl-D-isoglutaminyl-L-lysyl-D-alanyl-D-alanine in the cytosol. Undecaprenyl-diphospho-N-acetylmuramoyl-(N-acetylglucosamine)-L-alanyl-gamma-D-glutamyl-L-lysyl-D-alanyl-D-alanine:ammonia ligase (ADP-forming) (EC 6.3.5.-), encoded by 1632_._6_._peg_._2568.

Genes: 1632_._6_._peg_._1269, 1632_._6_._peg_._750, 1632_._6_._peg_._1271, 1632_._6_._peg_._752, 1632_._6_._peg_._2561, 1632_._6_._peg_._2568, 1632_._6_._peg_._2281

Subsystem: Peptidoglycan biosynthesis